Vitamin B6 metabolism in Listeria monocytogenes
Subsystem of Listeria_monocytogenes_SLCC_2378 (opencobra/cobratoolbox), a genome-scale metabolic model of Listeria monocytogenes. It holds 4 reactions and 5 genes.

1. Erythrose 4-phosphate dehydrogenase (E4PD), EC 1.2.1.72
   Water + Nicotinamide adenine dinucleotide + D-Erythrose 4-phosphate ⇌ 2 proton + Nicotinamide adenine dinucleotide - reduced + 4-Phospho-D-erythronate  (cytosol)
   Genes: 879088.6.peg.2467

2. Pyridoxine biosynthesis glutamine amidotransferase (PLPS)
   L-glutamine + Glyceraldehyde 3-phosphate + D-ribulose 5-phosphate(2-) → 3 Water + proton + hydrogenphosphate + L-glutamate(1-) + Pyridoxal 5'-phosphate  (cytosol)
   Genes: 879088.6.peg.2130 or 879088.6.peg.2131

3. O-Phospho-4-hydroxy-L-threonine:2-oxoglutarate aminotransferase (OHPBAT), EC 2.6.1.52
   L-glutamate(1-) + 2-Oxo-3-hydroxy-4-phosphobutanoate ⇌ O-Phospho-4-hydroxy-L-threonine + 2-Oxoglutarate  (cytosol)
   Genes: 879088.6.peg.2852

4. 4-Hydroxy-L-threonine synthase (4HTHRS), EC 4.2.3, 4.2.3.1
   Water + O-Phospho-4-hydroxy-L-threonine → 4-Hydroxy-L-threonine + hydrogenphosphate  (cytosol)
   Genes: 879088.6.peg.2555

Genes: 879088.6.peg.2555, 879088.6.peg.2467, 879088.6.peg.2852, 879088.6.peg.2130, 879088.6.peg.2131